Path2Models BMID000000142714: Nicotinate and nicotinamide metabolism
Organism: Chlamydia trachomatis L1/440/LN
4 reactions and 2 genes.
The model assigns no subsystems; reactions are grouped by the KEGG pathway of their KEGG reaction, so a group may be only a fragment of its pathway. Arrows are two-way because the pipeline did not curate directions.

1. Nicotinate D-ribonucleotide phosphohydrolase, EC 3.1.3.5
   nicotinate beta-D-ribonucleotide + H2O <=> beta-D-ribosylnicotinate + phosphate  (intracellular)
   Genes: L1440_00223
   KEGG R03346

2. NADP+ 2'-phosphohydrolase, EC 3.1.3.-
   H2O + NADP(+) <=> NAD(+) + phosphate  (intracellular)
   KEGG R00118

3. NAD+ phosphohydrolase, EC 3.6.1.22, 3.6.1.9, 6.5.1.2
   H2O + NAD(+) <=> 2 H(+) + AMP + beta-nicotinamide D-ribonucleotide  (intracellular)
   KEGG R00103

4. Nicotinamide ribonucleotide phosphohydrolase, EC 3.1.3.5
   H2O + beta-nicotinamide D-ribonucleotide <=> beta-nicotinamide D-riboside + phosphate  (intracellular)
   Genes: L1440_00223 or MetaCyc_GJU4_229_MONOMER
   KEGG R02323

Genes: L1440_00223, MetaCyc_GJU4_229_MONOMER